DU_145_Zielinski_2017_core (PhysiCelldFBA/dfba_sbml_models): Transport, Mitochondrial
Organism: Homo sapiens
27 reactions and 22 genes.
The model file names no subsystems; reactions are grouped by the subsystem or pathway that their identifiers have in BiGG, VMH, KEGG or MetaCyc, so a group may be only a fragment of its pathway.

reaction | equation | compartment | EC | gene rule | PMID
3-methyl-2-oxobutanoate mitochondrial transport via proton symport | 3-Methyl-2-oxobutanoate [cytosol] + H+ [cytosol] <=> 3-Methyl-2-oxobutanoate [mitochondrion] + H+ [mitochondrion] | several | - | - | -
3-Methyl-2-oxopentanoate mitochondrial transport via proton symport | (S)-3-Methyl-2-oxopentanoate [cytosol] + H+ [cytosol] <=> (S)-3-Methyl-2-oxopentanoate [mitochondrion] + H+ [mitochondrion] | several | - | - | -
4-methyl-2-oxopentanoate mitochondrial transport  via proton symport | 4-Methyl-2-oxopentanoate [cytosol] + H+ [cytosol] <=> 4-Methyl-2-oxopentanoate [mitochondrion] + H+ [mitochondrion] | several | - | - | -
Acetoacetate mitochondrial transport via H+ symport | Acetoacetate [cytosol] + H+ [cytosol] <=> Acetoacetate [mitochondrion] + H+ [mitochondrion] | several | - | SLC16A1 | -
O-acetylcarnintine transport into mitochondria via diffusion | O-Acetylcarnitine [cytosol] => O-Acetylcarnitine [mitochondrion] | several | - | SLC25A20 | -
arginine mitochondrial transport via ornithine carrier | L-Arginine [cytosol] + H+ [mitochondrion] <=> H+ [cytosol] + L-Arginine [mitochondrion] | several | - | SLC25A2 or SLC25A15 | -
L-asparagine transport, mitochondrial | L-Asparagine [cytosol] <=> L-Asparagine [mitochondrion] | several | - | - | -
aspartate-glutamate mitochondrial shuttle | L-Glutamate [cytosol] + H+ [cytosol] + L-Aspartate [mitochondrion] <=> L-Aspartate [cytosol] + L-Glutamate [mitochondrion] + H+ [mitochondrion] | several | - | SLC25A12 or SLC25A13 | -
L-glutamate reversible transport via proton symport, mitochondrial | L-Glutamate [cytosol] + H+ [cytosol] <=> L-Glutamate [mitochondrion] + H+ [mitochondrion] | several | - | SLC25A12 or SLC25A13 or SLC25A22 or SLC25A18 | -
ADP/ATP transporter, mitochondrial | ADP [cytosol] + ATP [mitochondrion] <=> ATP [cytosol] + ADP [mitochondrion] | several | 2.7.4.6 | SLC25A4 or SLC25A5 or SLC25A6 | -
CO2 transport (diffusion), mitochondrial | CO2 [cytosol] <=> CO2 [mitochondrion] | several | - | - | -
L-carnitine transport out of mitochondria via diffusion | L-Carnitine [mitochondrion] <=> L-Carnitine [cytosol] | several | - | SLC25A20 | -
fumarate transport, mitochondrial | Fumarate [cytosol] + Phosphate [mitochondrion] <=> Phosphate [cytosol] + Fumarate [mitochondrion] | several | - | SLC25A10 | -
L-glutamine transport via electroneutral transporter | L-Glutamine [cytosol] <=> L-Glutamine [mitochondrion] | several | - | - | -
glycine passive transport to mitochondria | Glycine [cytosol] <=> Glycine [mitochondrion] | several | - | - | -
H2O transport, mitochondrial | H2O [cytosol] <=> H2O [mitochondrion] | several | - | AQP8 | -
Uncoupling protein | H+ [cytosol] <=> H+ [mitochondrion] | several | - | UCP3 or UCP1 or UCP2 or UCP3 or SLC25A27 or SLC25A14 or SLC25A14 | -
Lysine mitochondrial transport via ornithine carrier | L-Lysine [cytosol] + H+ [mitochondrion] <=> H+ [cytosol] + L-Lysine [mitochondrion] | several | - | SLC25A2 or SLC25A15 | -
O2 transport (diffusion) | O2 [cytosol] <=> O2 [mitochondrion] | several | - | - | -
ornithine mitochondrial transport via proton antiport | H+ [cytosol] + Ornithine [mitochondrion] <=> Ornithine [cytosol] + H+ [mitochondrion] | several | - | SLC25A2 or SLC25A15 | -
ornithine mitochondrial transport exchange with citruline | L-Citrulline [cytosol] + H+ [cytosol] + Ornithine [mitochondrion] <=> Ornithine [cytosol] + L-Citrulline [mitochondrion] + H+ [mitochondrion] | several | - | SLC25A15 or SLC25A2 | -
phosphatidylethanolamine scramblase | phosphatidylethanolamine (homo sapiens) [cytosol] <=> phosphatidylethanolamine (homo sapiens) [mitochondrion] | several | - | - | -
L-proline transport, mitochondrial | L-Proline [cytosol] <=> L-Proline [mitochondrion] | several | - | - | -
phosphatidylserine flippase | ATP [cytosol] + H2O [cytosol] + phosphatidylserine (homo sapiens) [cytosol] => ADP [cytosol] + H+ [cytosol] + Phosphate [cytosol] + phosphatidylserine (homo sapiens) [mitochondrion] | several | - | ATP8A1 or ATP10A | -
pyruvate mitochondrial transport via proton symport | H+ [cytosol] + Pyruvate [cytosol] <=> H+ [mitochondrion] + Pyruvate [mitochondrion] | several | - | SLC16A1 | -
alpha-ketoglutarate/malate transporter | L-Malate [cytosol] + 2-Oxoglutarate [mitochondrion] <=> 2-Oxoglutarate [cytosol] + L-Malate [mitochondrion] | several | - | SLC25A11 | -
citrate transport, mitochondrial | Citrate [cytosol] + L-Malate [mitochondrion] <=> L-Malate [cytosol] + Citrate [mitochondrion] | several | - | SLC25A1 | -

Genes: SLC16A1, SLC25A20, SLC25A11, SLC25A2, SLC25A15, SLC25A12, SLC25A13, SLC25A4, SLC25A5, SLC25A6, SLC25A1, SLC25A10, SLC25A22, SLC25A18, AQP8, UCP3, UCP1, UCP2, SLC25A27, SLC25A14, ATP8A1, ATP10A